AGORA2 Escherichia coli O104 H4 str 09 7901: Fluorobenzoate degradation
Organism: Escherichia coli O104 H4 str 09 7901
3 reactions and 1 gene.

1. 3-fluorocyclohexadiene-cis,cis-1,2-diol-1-carboxylate:NAD+oxidoreductase (decarboxylating) (3FCHDCOR)
   3-Fluorocyclohexadiene-cis,cis-1,2-diol-1-carboxylate + Nicotinamide adenine dinucleotide → 3-Fluorocatechol + Carbon dioxide + Nicotinamide adenine dinucleotide - reduced  (cytosol)
   Genes: WP_000347664.1

2. 4-fluorocyclohexadiene-cis,cis-1,2-diol-1-carboxylate:NAD+oxidoreductase (decarboxylating) (4FCHDCOR)
   4-Fluorocyclohexadiene-cis,cis-1,2-diol-1-carboxylate + Nicotinamide adenine dinucleotide ⇌ 4-Fluorocatechol + Carbon dioxide + Nicotinamide adenine dinucleotide - reduced  (cytosol)
   Genes: WP_000347664.1

3. 5-Fluorocyclohexadiene-cis,cis-1,2-diol-1-carboxylate:NAD+oxidoreductase (decarboxylating) (5FCHDCOR)
   5-Fluorocyclohexadiene-cis,cis-1,2-diol-1-carboxylate + Nicotinamide adenine dinucleotide ⇌ 4-Fluorocatechol + Carbon dioxide + Nicotinamide adenine dinucleotide - reduced  (cytosol)
   Genes: WP_000347664.1